AGORA2 Escherichia coli H299: Fluorobenzoate degradation
Organism: Escherichia coli H299
3 reactions and 1 gene.

reaction | equation | compartment | EC | gene rule | PMID
3-fluorocyclohexadiene-cis,cis-1,2-diol-1-carboxylate:NAD+oxidoreductase (decarboxylating) | 3-Fluorocyclohexadiene-cis,cis-1,2-diol-1-carboxylate + NAD+ => 3-Fluorocatechol + CO2 + NADH | cytosol | - | WP_000347657.1 | -
4-fluorocyclohexadiene-cis,cis-1,2-diol-1-carboxylate:NAD+oxidoreductase (decarboxylating) | 4-Fluorocyclohexadiene-cis,cis-1,2-diol-1-carboxylate + NAD+ <=> 4-Fluorocatechol + CO2 + NADH | cytosol | - | WP_000347657.1 | -
5-Fluorocyclohexadiene-cis,cis-1,2-diol-1-carboxylate:NAD+oxidoreductase (decarboxylating) | 5-Fluorocyclohexadiene-cis,cis-1,2-diol-1-carboxylate + NAD+ <=> 4-Fluorocatechol + CO2 + NADH | cytosol | - | WP_000347657.1 | -